A KEGG organism pathway
Organism: Lactococcus lactis subsp. lactis CV56 (Prokaryotes > Bacteria > Bacilli > Lactococcus)
Projected from a reference pathway through KEGG orthologs, so not all of it need apply to this organism.

Reaction sequence 1
1) Pyruvate + Thiamin diphosphate => 2-(alpha-Hydroxyethyl)thiamine diphosphate. Pyruvate + Thiamin diphosphate <=> 2-(alpha-Hydroxyethyl)thiamine diphosphate + CO2 (R00014, EC 1.2.4.1). Catalysed by pyruvate dehydrogenase E1 component subunit alpha: pdhA (CVCAS_0059); pyruvate dehydrogenase E1 component subunit beta: pdhB (CVCAS_0058).
2) 2-(alpha-Hydroxyethyl)thiamine diphosphate + Enzyme N6-(lipoyl)lysine <=> [Dihydrolipoyllysine-residue acetyltransferase] S-acetyldihydrolipoyllysine + Thiamin diphosphate (R03270, EC 1.2.4.1). Catalysed by pyruvate dehydrogenase E1 component subunit alpha: pdhA; pyruvate dehydrogenase E1 component subunit beta: pdhB.
3) [Dihydrolipoyllysine-residue acetyltransferase] S-acetyldihydrolipoyllysine <=> Acetyl-CoA + Enzyme N6-(dihydrolipoyl)lysine. Acetyl-CoA + Enzyme N6-(dihydrolipoyl)lysine <=> CoA + [Dihydrolipoyllysine-residue acetyltransferase] S-acetyldihydrolipoyllysine (R02569, EC 2.3.1.12). Catalysed by pyruvate dehydrogenase E2 component (dihydrolipoyllysine-residue acetyltransferase): pdhC (CVCAS_0057).
Alternative to steps 1-3: Pyruvate => Acetyl-CoA. Pyruvate + CoA + NAD+ <=> Acetyl-CoA + CO2 + NADH + H+ (R00209, EC 1.2.1.104). Catalysed by pyruvate dehydrogenase E1 component subunit alpha: pdhA; pyruvate dehydrogenase E1 component subunit beta: pdhB; dihydrolipoyl dehydrogenase: pdhD (CVCAS_0056); pyruvate dehydrogenase E2 component (dihydrolipoyllysine-residue acetyltransferase): pdhC. Alternatively: 2 Reduced ferredoxin + Acetyl-CoA + CO2 + 2 H+ <=> 2 Oxidized ferredoxin + Pyruvate + CoA (R01196, EC 1.2.7.1). Catalysed by pyruvate-ferredoxin/flavodoxin oxidoreductase: nifJ (CVCAS_0406). Alternatively: Pyruvate + CoA + Oxidized flavodoxin <=> Acetyl-CoA + CO2 + Reduced flavodoxin (R10866, EC 1.2.8.1). Catalysed by pyruvate-ferredoxin/flavodoxin oxidoreductase: nifJ.
4) Enzyme N6-(dihydrolipoyl)lysine <=> Enzyme N6-(lipoyl)lysine. Enzyme N6-(dihydrolipoyl)lysine + NAD+ <=> Enzyme N6-(lipoyl)lysine + NADH + H+ (R07618, EC 1.8.1.4). Catalysed by dihydrolipoyl dehydrogenase: pdhD.

Reaction sequence 2
1) Acetyl-CoA <=> Acetyl phosphate. Acetyl-CoA + Orthophosphate <=> CoA + Acetyl phosphate (R00230, EC 2.3.1.8). Catalysed by phosphate acetyltransferase: eutD (CVCAS_1568).
2) Acetyl phosphate <=> Acetate. ATP + Acetate <=> ADP + Acetyl phosphate (R00315, EC 2.7.2.1). Catalysed by acetate kinase: ackA1 (CVCAS_2000), ackA2 (CVCAS_2001).

Further reactions
Phosphoenolpyruvate => Pyruvate. ATP + Pyruvate <=> ADP + Phosphoenolpyruvate (R00200, EC 2.7.1.40). Catalysed by pyruvate kinase: pyk (CVCAS_1300).
Pyruvate => Acetyl phosphate. Pyruvate + Orthophosphate + Oxygen <=> Acetyl phosphate + Hydrogen peroxide + CO2 (R00207, EC 1.2.3.3). Catalysed by pyruvate oxidase: poxL (CVCAS_2031).
Acetyl phosphate => Acetate. Acetyl phosphate + H2O <=> Acetate + Orthophosphate (R00317, EC 3.6.1.7). Catalysed by acylphosphatase: yfjC (CVCAS_0516).
Acetyl-CoA + Formate <=> Pyruvate. Acetyl-CoA + Formate <=> CoA + Pyruvate (R00212, EC 2.3.1.54). Catalysed by formate C-acetyltransferase: pfl (CVCAS_0561).
Acetyl-CoA => Acetoacetyl-CoA. 2 Acetyl-CoA <=> CoA + Acetoacetyl-CoA (R00238, EC 2.3.1.9). Catalysed by acetyl-CoA C-acetyltransferase: thiL (CVCAS_1479), fadA (CVCAS_1716).
Pyruvate => Oxaloacetate. ATP + Pyruvate + HCO3- <=> ADP + Orthophosphate + Oxaloacetate (R00344, EC 6.4.1.1). Catalysed by pyruvate carboxylase: pycA (CVCAS_0566).
Acetyl-CoA => Malonyl-CoA. ATP + Acetyl-CoA + HCO3- <=> ADP + Orthophosphate + Malonyl-CoA (R00742, EC 6.4.1.2). Catalysed by acetyl-CoA carboxylase, biotin carboxylase subunit: accC (CVCAS_0742); acetyl-CoA carboxylase carboxyl transferase subunit alpha: accA (CVCAS_0744); acetyl-CoA carboxylase carboxyl transferase subunit beta: accD (CVCAS_0743); acetyl-CoA carboxylase biotin carboxyl carrier protein: accB (CVCAS_0739).
Acetyl-CoA => alpha-Isopropylmalate. alpha-Isopropylmalate + CoA <=> Acetyl-CoA + 3-Methyl-2-oxobutanoic acid + H2O (R01213, EC 2.3.3.13). Catalysed by 2-isopropylmalate synthase: leuA (CVCAS_1183).
Pyruvate <=> (R)-Lactate. (R)-Lactate + Quinone <=> Pyruvate + Hydroquinone (R11591, EC 1.1.5.12). Catalysed by D-lactate dehydrogenase (quinone): CVCAS_pB0018.
(R)-Lactate <=> Pyruvate. (R)-Lactate + NAD+ <=> Pyruvate + NADH + H+ (R00704, EC 1.1.1.28). Catalysed by D-lactate dehydrogenase (quinone): CVCAS_pB0018.
Phosphoenolpyruvate => Pyruvate. Nucleoside triphosphate + Pyruvate <=> NDP + Phosphoenolpyruvate (R02320, EC 2.7.1.40). Catalysed by pyruvate kinase: pyk.
(S)-Malate => (S)-Lactate. (S)-Malate <=> (S)-Lactate + CO2 (R11074, EC 4.1.1.101). Catalysed by malolactic enzyme: mleS (CVCAS_0863).
(S)-Lactate <=> Pyruvate. (S)-Lactate + NAD+ <=> Pyruvate + NADH + H+ (R00703, EC 1.1.1.27). Catalysed by L-lactate dehydrogenase: ldhB (CVCAS_0359), ldhX (CVCAS_1100), ldh (CVCAS_1299).
Acetaldehyde <=> Acetyl-CoA. Acetaldehyde + CoA + NAD+ <=> Acetyl-CoA + NADH + H+ (R00228, EC 1.2.1.10). Catalysed by acetaldehyde dehydrogenase / alcohol dehydrogenase: adhE (CVCAS_2184).
Ethanol <=> Acetaldehyde. Ethanol + NAD+ <=> Acetaldehyde + NADH + H+ (R00754, EC 1.1.1.1). Catalysed by acetaldehyde dehydrogenase / alcohol dehydrogenase: adhE; alcohol dehydrogenase, propanol-preferring: adhA (CVCAS_1741).
(R)-S-Lactoylglutathione => (R)-Lactate. (R)-S-Lactoylglutathione + H2O <=> Glutathione + (R)-Lactate (R01736, EC 3.1.2.6). Catalysed by hydroxyacylglutathione hydrolase: yfcI (CVCAS_0451).
Methylglyoxal <=> (S)-Lactaldehyde. (S)-Lactaldehyde + NADP+ <=> Methylglyoxal + NADPH + H+ (R02260, EC 1.1.1.283). Catalysed by methylglyoxal/glyoxal reductase: yddB (CVCAS_0318).
(R)-S-Lactoylglutathione <=> Methylglyoxal. (R)-S-Lactoylglutathione <=> Glutathione + Methylglyoxal (R02530, EC 4.4.1.5). Catalysed by lactoylglutathione lyase: yfhJ (CVCAS_0494).

This pathway is Pyruvate metabolism - Lactococcus lactis subsp. lactis CV56.
KEGG pathway llt00620
Class: Metabolism > Carbohydrate metabolism

Modules complete in this genome
Phosphate acetyltransferase-acetate kinase pathway, acetyl-CoA => acetate (M00579)
Pyruvate oxidation, pyruvate => acetyl-CoA (M00307)
